Organism: Homo sapiens
Category: Metabolite Pathway / Metabolic

Summary
A triglyceride (TG, triacylglycerol, TAG, or triacylglyceride) is an ester derived from glycerol and three fatty acids. Triglycerides are the main constituents of body fat in humans and other animals, as well as vegetable fat. They are also present in the blood to enable the bidirectional transference of adipose fat and blood glucose from the liver, and are a major component of human skin oils. (Wikipedia) De novo biosynthesis of triglycerides is also known as the phosphatidic acid pathway, and it is mainly associated with the liver and adipose tissue. All membrane-localized enzymes are coloured dark green in the image. First, dihydroxyacetone phosphate (or glycerone phosphate) from glycolysis is used by the cytosolic enzyme glycerol-3-phosphate dehydrogenase [NAD(+)] to synthesize sn-glycerol 3-phosphate. Second, the mitochondrial outer membrane enzyme glycerol-3-phosphate acyltransferase esterifies an acyl-group to the sn-1 position of sn-glycerol 3-phosphate to form 1-acyl-sn-glycerol 3-phosphate (lysophosphatidic acid or LPA). The next three steps are localized to the endoplasmic reticulum membrane. The enzyme 1-acyl-sn-glycerol-3-phosphate acyltransferase converts LPA into phosphatidic acid (1,2-diacyl-sn-glycerol 3-phosphate) by esterifying an acyl-group to the sn-2 position of the glycerol backbone. Next, magnesium-dependent phosphatidate phosphatase catalyzes the conversion of phosphatidic acid into diacylglycerol. Last, the enzyme diacylglycerol O-acyltransferase synthesizes triacylglycerol from diacylglycerol and a fatty acyl-CoA.

Proteins
Glycerol-3-phosphate acyltransferase 1, mitochondrial (GPAM, Q9HCL2); Glycerol-3-phosphate dehydrogenase [NAD(+)], cytoplasmic (GPD1, P21695); 1-acyl-sn-glycerol-3-phosphate acyltransferase alpha (AGPAT1, Q99943); Diacylglycerol O-acyltransferase 1 (DGAT1, O75907); Phosphatidate phosphatase LPIN1 (LPIN1, Q14693)

Metabolites
Coenzyme A; DG(15:0/20:3(8Z,11Z,14Z)/0:0); Dihomo-gamma-Linolenoyl-CoA; Dihydroxyacetone phosphate; Glycerol 3-phosphate; Hydrogen Ion; LPA(15:0/0:0); Meadoyl-CoA; NAD; NADH; PA(15:0/20:3(8Z,11Z,14Z)); Pentadecanoyl-CoA; Phosphate; TG(15:0/20:3(8Z,11Z,14Z)/20:3(5Z,8Z,11Z)); Water

Reactions and transport
1. NADH + Dihydroxyacetone phosphate + Hydrogen Ion => NAD + Glycerol 3-phosphate; catalysed by Glycerol-3-phosphate dehydrogenase [NAD(+)], cytoplasmic (GPD1)
2. Pentadecanoyl-CoA + Glycerol 3-phosphate => Coenzyme A + LPA(15:0/0:0); catalysed by Glycerol-3-phosphate acyltransferase 1, mitochondrial (GPAM)
3. Dihomo-gamma-Linolenoyl-CoA + LPA(15:0/0:0) => Coenzyme A + PA(15:0/20:3(8Z,11Z,14Z)); catalysed by 1-acyl-sn-glycerol-3-phosphate acyltransferase alpha (AGPAT1)
4. PA(15:0/20:3(8Z,11Z,14Z)) + Water => DG(15:0/20:3(8Z,11Z,14Z)/0:0) + Phosphate; catalysed by Phosphatidate phosphatase LPIN1 (LPIN1)
5. DG(15:0/20:3(8Z,11Z,14Z)/0:0) + Meadoyl-CoA => Coenzyme A + TG(15:0/20:3(8Z,11Z,14Z)/20:3(5Z,8Z,11Z)); catalysed by Diacylglycerol O-acyltransferase 1 (DGAT1)

Linked pathways
Glycolysis via Dihydroxyacetone phosphate

References
PMID 18238778, PMID 21873652, PMID 16214399, PMID 8944226, PMID 24549054, PMID 7772607, PMID 14702039, PMID 17974005

Pathway: De Novo Triacylglycerol Biosynthesis TG(15:0/20:3(8Z,11Z,14Z)/20:3(5Z,8Z,11Z)) (SMP0032691, PW033591)